One subsystem of NM10 (wtscott31/megasphaera-mjr8396c-gem), a genome-scale metabolic model of an organism or community that the file does not name: 5 reactions and 10 genes.

reaction | equation | compartment | EC | gene rule | PMID
lactoyl-CoA:propanoate CoA-transferase | Propionate + Lactoyl-CoA ⇌ H+ + L-Lactate + Propionyl-CoA | cytosol | 2.8.3.1 | (APHY01000020_1_60 or APHY01000027_1_10 or APHY01000058_1_12 or APHY01000059_1_7 or APHY01000077_1_7) and APHY01000027_1_11 | -
Acetyl-CoA:propanoate CoA-transferase | Acetyl-CoA + Propionate ⇌ Acetate + Propionyl-CoA | cytosol | 2.8.3.1 | (APHY01000020_1_60 or APHY01000027_1_10 or APHY01000058_1_12 or APHY01000059_1_7 or APHY01000077_1_7) and APHY01000027_1_11 | -
rxn03798 | Acetate + Lactoyl-CoA ⇌ H+ + L-Lactate + Acetyl-CoA | cytosol | 2.8.3.1 | (APHY01000020_1_60 or APHY01000027_1_10 or APHY01000058_1_12 or APHY01000059_1_7 or APHY01000077_1_7) and APHY01000027_1_11 | -
Lactoyl-CoA hydro-lyase | Lactoyl-CoA → H2O + Acrylyl-CoA | cytosol | 4.2.1.54 | APHY01000077_1_3 and APHY01000077_1_4 | -
acryloyl-CoA reductase | NADH + Acrylyl-CoA → NAD + Propionyl-CoA | cytosol | 1.3.1.95 | APHY01000022_1_14 and APHY01000022_1_15 | -

Subsystem: pyruvate fermentation to propanoate II (acrylate pathway)